Pathway: Metabolic pathways - Chromobacterium haemolyticum (part 8 of 9)
KEGG pathway chae01100
Organism: Chromobacterium haemolyticum (Prokaryotes > Bacteria > Betaproteobacteria > Chromobacterium)
Derived from the reference map by orthology, which does not show that the pathway is active here.

Further reactions:
D-Glycerate <=> 2-Hydroxy-3-oxopropanoate. D-Glycerate + NADP+ <=> 2-Hydroxy-3-oxopropanoate + NADPH + H+ (R01747, EC 1.1.1.60). Catalysed by 2-hydroxy-3-oxopropionate reductase: CH06BL_37070.
Chitin <=> N-Acetyl-D-glucosamine. Chitin + H2O <=> N-Acetyl-D-glucosamine + Chitin (R01206, EC 3.2.1.14). Catalysed by chitinase: CH06BL_03310, chiC (CH06BL_12330), CH06BL_14220, CH06BL_27090.
N-Acetyl-D-glucosamine <=> N-Acetyl-alpha-D-glucosamine 1-phosphate. N-Acetyl-D-glucosamine + ATP <=> N-Acetyl-alpha-D-glucosamine 1-phosphate + ADP (R08968, EC 2.7.1.162, 2.7.1.-). Catalysed by N-acetylmuramate 1-kinase: CH06BL_03390.
Chitosan <=> D-Glucosaminide. Chitosan + H2O <=> D-Glucosaminide + Chitosan (R02833, EC 3.2.1.132). Catalysed by chitosanase: CH06BL_25720.
Chitin <=> Chitobiose. Chitin + H2O <=> Chitobiose + Chitin (R02334, EC 3.2.1.14). Catalysed by chitinase: CH06BL_03310, chiC, CH06BL_14220, CH06BL_27090.
Chitobiose <=> N-Acetyl-D-glucosamine. Chitobiose + H2O <=> 2 N-Acetyl-D-glucosamine (R00022, EC 3.2.1.52). Catalysed by beta-N-acetylhexosaminidase: nagZ (CH06BL_19050), CH06BL_36740, CH06BL_46770; hexosaminidase: CH06BL_13280.
Uroporphyrinogen I <=> Coproporphyrinogen I. Uroporphyrinogen I <=> Coproporphyrinogen I + 4 CO2 (R04972, EC 4.1.1.37). Catalysed by uroporphyrinogen decarboxylase: hemE.
Protoporphyrin <=> Magnesium protoporphyrin. ATP + Protoporphyrin + Magnesium cation + H2O <=> ADP + Orthophosphate + Magnesium protoporphyrin + 2 H+ (R03877, EC 6.6.1.1). Catalysed by magnesium chelatase subunit D: CH06BL_22340.
Heme <=> Heme O. Heme + H2O + trans,trans-Farnesyl diphosphate <=> Heme O + Diphosphate (R07411, EC 2.5.1.141). Catalysed by heme o synthase: cyoE (CH06BL_36840), ctaB (CH06BL_43650).
Heme O <=> Heme A. Heme O + H2O + 2 Acceptor <=> Heme A + 2 Reduced acceptor (R07412, EC 1.17.99.9). Catalysed by heme a synthase: CH06BL_43660.
Hydroxyproline <=> L-1-Pyrroline-3-hydroxy-5-carboxylate. Hydroxyproline + NAD+ <=> L-1-Pyrroline-3-hydroxy-5-carboxylate + NADH + H+ (R03291, EC 1.5.1.2). Catalysed by pyrroline-5-carboxylate reductase: proC.
Hydroxyproline <=> L-1-Pyrroline-3-hydroxy-5-carboxylate. Hydroxyproline + NADP+ <=> L-1-Pyrroline-3-hydroxy-5-carboxylate + NADPH + H+ (R03293, EC 1.5.1.2). Catalysed by pyrroline-5-carboxylate reductase: proC.
alpha-D-Ribose 1-phosphate <=> D-Ribose 5-phosphate (R01057, EC 5.4.2.2, 5.4.2.7). Catalysed by phosphopentomutase: deoB (CH06BL_06800); phosphomannomutase / phosphoglucomutase: CH06BL_23780.
UMP <=> UTP. UTP + H2O <=> UMP + Diphosphate (R00662, EC 3.6.1.-). Catalysed by nucleoside triphosphate pyrophosphatase: CH06BL_01890; UTP pyrophosphatase: CH06BL_46160.
UMP <=> Uridine. UMP + H2O <=> Uridine + Orthophosphate (R00963, EC 3.1.3.5). Catalysed by 5'-nucleotidase: CH06BL_46280; 5'-nucleotidase: nagD; 5'/3'-nucleotidase: surE; 5'-nucleotidase / UDP-sugar diphosphatase: ushA.
UMP <=> Uracil. UMP + Diphosphate <=> Uracil + 5-Phospho-alpha-D-ribose 1-diphosphate (R00966, EC 2.4.2.9). Catalysed by uracil phosphoribosyltransferase: upp (CH06BL_08100).
UMP <=> Uridine. UTP + Uridine <=> UDP + UMP (R00967). Catalysed by uridine kinase: udk.
UMP <=> Uridine. GTP + Uridine <=> GDP + UMP (R00968, EC 2.7.1.48). Catalysed by uridine kinase: udk.
UMP <=> Uridine. ITP + Uridine <=> IDP + UMP (R00970). Catalysed by uridine kinase: udk.
UMP <=> Uridine. dGTP + Uridine <=> dGDP + UMP (R01880). Catalysed by uridine kinase: udk.
UMP <=> Uridine. dTTP + Uridine <=> dTDP + UMP (R02097). Catalysed by uridine kinase: udk.
UMP <=> Uridine. dCTP + Uridine <=> dCDP + UMP (R02327). Catalysed by uridine kinase: udk.
UMP <=> Uridine. dUTP + Uridine <=> dUDP + UMP (R02332). Catalysed by uridine kinase: udk.
Thiamin diphosphate <=> Thiamin monophosphate. Thiamin diphosphate + H2O <=> Thiamin monophosphate + Orthophosphate (R00615, EC 3.6.1.-). Catalysed by ribosome biogenesis GTPase / thiamine phosphate phosphatase: rsgA.
Thiamin diphosphate <=> Thiamin triphosphate. Thiamin diphosphate + ADP <=> Thiamin triphosphate + AMP (R11319, EC 2.7.4.3). Catalysed by adenylate kinase: adk.
Inositol 1-phosphate <=> myo-Inositol. Inositol 1-phosphate + H2O <=> myo-Inositol + Orthophosphate (R01185, EC 3.1.3.25). Catalysed by myo-inositol-1(or 4)-monophosphatase: suhB, CH06BL_46020.
myo-Inositol <=> 2,4,6/3,5-Pentahydroxycyclohexanone. myo-Inositol + NAD+ <=> 2,4,6/3,5-Pentahydroxycyclohexanone + NADH + H+ (R01183, EC 1.1.1.18). Catalysed by myo-inositol 2-dehydrogenase / D-chiro-inositol 1-dehydrogenase: CH06BL_32220, CH06BL_32230.
2,4,6/3,5-Pentahydroxycyclohexanone <=> 3D-3,5/4-Trihydroxycyclohexane-1,2-dione. 2,4,6/3,5-Pentahydroxycyclohexanone <=> 3D-3,5/4-Trihydroxycyclohexane-1,2-dione + H2O (R02782, EC 4.2.1.44). Catalysed by inosose dehydratase: CH06BL_32140.
3D-3,5/4-Trihydroxycyclohexane-1,2-dione <=> 5-Deoxy-D-glucuronate. 3D-3,5/4-Trihydroxycyclohexane-1,2-dione + H2O <=> 5-Deoxy-D-glucuronate (R08603, EC 3.7.1.22). Catalysed by 3D-(3,5/4)-trihydroxycyclohexane-1,2-dione acylhydrolase (decyclizing): CH06BL_32150.
5-Deoxy-D-glucuronate <=> 2-Deoxy-5-keto-D-gluconic acid (R08503, EC 5.3.1.30). Catalysed by 5-deoxy-glucuronate isomerase: CH06BL_32130.
Menaquinone <=> Menaquinol. Menaquinone + H+ + NADH <=> Menaquinol + NAD+ (R02964, EC 1.6.5.2). Catalysed by NAD(P)H dehydrogenase (quinone): CH06BL_12380; NAD(P)H dehydrogenase (quinone): CH06BL_09130, CH06BL_41050.
4-Hydroxybenzoate <=> 3,4-Dihydroxybenzoate. 4-Hydroxybenzoate + Oxygen + NADPH + H+ <=> 3,4-Dihydroxybenzoate + NADP+ + H2O (R01298, EC 1.14.13.2). Catalysed by p-hydroxybenzoate 3-monooxygenase: pobA (CH06BL_22650).
2-Polyprenyl-6-methoxyphenol <=> 2-Polyprenyl-6-methoxy-1,4-benzoquinone. 2-Polyprenyl-6-methoxyphenol + Oxygen <=> 2-Polyprenyl-6-methoxy-1,4-benzoquinone + H2O (R08773, EC 1.14.13.-). Catalysed by 2-octaprenyl-6-methoxyphenol hydroxylase: CH06BL_32090.
2-Polyprenyl-6-methoxy-1,4-benzoquinone <=> 2-Polyprenyl-3-methyl-6-methoxy-1,4-benzoquinone. 2-Polyprenyl-6-methoxy-1,4-benzoquinone + S-Adenosyl-L-methionine <=> 2-Polyprenyl-3-methyl-6-methoxy-1,4-benzoquinone + S-Adenosyl-L-homocysteine (R08774). Catalysed by demethylmenaquinone methyltransferase / 2-methoxy-6-polyprenyl-1,4-benzoquinol methylase: ubiE.
2-Polyprenyl-3-methyl-6-methoxy-1,4-benzoquinone <=> 2-Polyprenyl-3-methyl-5-hydroxy-6-methoxy-1,4-benzoquinone. 2-Polyprenyl-3-methyl-6-methoxy-1,4-benzoquinone + Reduced acceptor + Oxygen <=> 2-Polyprenyl-3-methyl-5-hydroxy-6-methoxy-1,4-benzoquinone + Acceptor + H2O (R08775, EC 1.14.13.-). Catalysed by 3-demethoxyubiquinol 3-hydroxylase: CH06BL_07760; 3-demethoxyubiquinol 3-hydroxylase: coq7.
Links Ubiquinol and Ubiquinone. 2 Ubiquinol + Oxygen + 4 H+ <=> 2 Ubiquinone + 2 H2O + 4 H+ (R11325, EC 7.1.1.7). Catalysed by cytochrome bd ubiquinol oxidase subunit I: CH06BL_36050; cytochrome bd ubiquinol oxidase subunit II: CH06BL_36040.
Links Ubiquinol and Ubiquinone. 2 Ubiquinol + Oxygen + 8 H+ <=> 2 Ubiquinone + 2 H2O + 8 H+ (R11335, EC 7.1.1.3). Catalysed by cytochrome o ubiquinol oxidase subunit II: cyoA (CH06BL_36880); cytochrome o ubiquinol oxidase subunit I: cyoB (CH06BL_36870).
meso-2,6-Diaminoheptanedioate <=> UDP-N-acetylmuramoyl-L-alanyl-gamma-D-glutamyl-meso-2,6-diaminopimelate. ATP + UDP-N-acetylmuramoyl-L-alanyl-D-glutamate + meso-2,6-Diaminoheptanedioate <=> ADP + Orthophosphate + UDP-N-acetylmuramoyl-L-alanyl-gamma-D-glutamyl-meso-2,6-diaminopimelate (R02788, EC 6.3.2.13). Catalysed by UDP-N-acetylmuramoyl-L-alanyl-D-glutamate--2,6-diaminopimelate ligase: murE (CH06BL_02400).
UDP-N-acetylmuramoyl-L-alanyl-gamma-D-glutamyl-meso-2,6-diaminopimelate <=> UDP-N-acetylmuramoyl-L-alanyl-D-glutamyl-6-carboxy-L-lysyl-D-alanyl-D-alanine. ATP + UDP-N-acetylmuramoyl-L-alanyl-gamma-D-glutamyl-meso-2,6-diaminopimelate + D-Alanyl-D-alanine <=> ADP + Orthophosphate + UDP-N-acetylmuramoyl-L-alanyl-D-glutamyl-6-carboxy-L-lysyl-D-alanyl-D-alanine (R04617, EC 6.3.2.10). Catalysed by UDP-N-acetylmuramoyl-tripeptide--D-alanyl-D-alanine ligase: murF (CH06BL_02410).
UDP-N-acetylmuramoyl-L-alanyl-D-glutamyl-6-carboxy-L-lysyl-D-alanyl-D-alanine <=> Undecaprenyl-diphospho-N-acetylmuramoyl-L-alanyl-D-glutamyl-meso-2,6-diaminopimeloyl-D-alanyl-D-alanine. UDP-N-acetylmuramoyl-L-alanyl-D-glutamyl-6-carboxy-L-lysyl-D-alanyl-D-alanine + di-trans,poly-cis-Undecaprenyl phosphate <=> UMP + Undecaprenyl-diphospho-N-acetylmuramoyl-L-alanyl-D-glutamyl-meso-2,6-diaminopimeloyl-D-alanyl-D-alanine (R05630, EC 2.7.8.13). Catalysed by phospho-N-acetylmuramoyl-pentapeptide-transferase: mraY (CH06BL_02420).
Undecaprenyl-diphospho-N-acetylmuramoyl-L-alanyl-D-glutamyl-meso-2,6-diaminopimeloyl-D-alanyl-D-alanine <=> Undecaprenyl-diphospho-N-acetylmuramoyl-(N-acetylglucosamine)-L-alanyl-D-glutamyl-meso-2,6-diaminopimeloyl-D-alanyl-D-alanine. Undecaprenyl-diphospho-N-acetylmuramoyl-L-alanyl-D-glutamyl-meso-2,6-diaminopimeloyl-D-alanyl-D-alanine + UDP-N-acetyl-alpha-D-glucosamine <=> Undecaprenyl-diphospho-N-acetylmuramoyl-(N-acetylglucosamine)-L-alanyl-D-glutamyl-meso-2,6-diaminopimeloyl-D-alanyl-D-alanine + UDP (R05032, EC 2.4.1.227). Catalysed by UDP-N-acetylglucosamine--N-acetylmuramyl-(pentapeptide) pyrophosphoryl-undecaprenol N-acetylglucosamine transferase: murG (CH06BL_02450).
alpha,alpha'-Trehalose 6-phosphate <=> D-Glucose. H2O + alpha,alpha'-Trehalose 6-phosphate <=> D-Glucose + D-Glucose 6-phosphate (R00837, EC 3.2.1.93). Catalysed by trehalose-6-phosphate hydrolase: CH06BL_08530.
O-Succinyl-L-homoserine <=> L-Homocysteine. O-Succinyl-L-homoserine + Hydrogen sulfide <=> L-Homocysteine + Succinate (R01288, EC 2.5.1.-). Catalysed by O-succinylhomoserine sulfhydrylase: metZ (CH06BL_24300).
(Indol-3-yl)acetamide <=> Indole-3-acetate. (Indol-3-yl)acetamide + H2O <=> Indole-3-acetate + Ammonia (R03096, EC 3.5.1.4). Catalysed by amidase: CH06BL_25000.
Benzoyl-CoA <=> Benzoate. ATP + Benzoate + CoA <=> AMP + Diphosphate + Benzoyl-CoA (R01422, EC 6.2.1.25). Catalysed by 4-hydroxybenzoate-CoA ligase: CH06BL_45340.
4-Hydroxybenzoyl-CoA <=> 4-Hydroxybenzoate. ATP + 4-Hydroxybenzoate + CoA <=> AMP + Diphosphate + 4-Hydroxybenzoyl-CoA (R01300, EC 6.2.1.27). Catalysed by 4-hydroxybenzoate-CoA ligase: CH06BL_45340.
4-Hydroxybenzoyl-CoA <=> 4-Hydroxybenzoate. 4-Hydroxybenzoyl-CoA + H2O <=> 4-Hydroxybenzoate + CoA (R01301, EC 3.1.2.23). Catalysed by 4-hydroxybenzoyl-CoA thioesterase: CH06BL_00490.
Phenylacetyl-CoA <=> Phenylacetic acid. Phenylacetyl-CoA + H2O <=> Phenylacetic acid + CoA (R09840, EC 3.1.2.-). Catalysed by acyl-CoA thioesterase: paaI (CH06BL_41530).
3-Oxoadipyl-CoA <=> 3-Oxoadipate. Succinyl-CoA + 3-Oxoadipate <=> Succinate + 3-Oxoadipyl-CoA (R02990, EC 2.8.3.6). Catalysed by 3-oxoadipate CoA-transferase, alpha subunit: pcaI (CH06BL_22530).
3,4-Dihydroxyphenylacetaldehyde <=> 3,4-Dihydroxyphenylacetate. 3,4-Dihydroxyphenylacetaldehyde + NAD+ + H2O <=> 3,4-Dihydroxyphenylacetate + NADH + H+ (R03300, EC 1.2.1.39). Catalysed by phenylacetaldehyde dehydrogenase: feaB.
L-Formylkynurenine <=> Formylanthranilate. L-Formylkynurenine + H2O <=> Formylanthranilate + L-Alanine (R03936, EC 3.7.1.3). Catalysed by kynureninase: kynU.
Formylanthranilate <=> Anthranilate. Formylanthranilate + H2O <=> Formate + Anthranilate (R00988, EC 3.5.1.9). Catalysed by arylformamidase: kynB.
Anthranilate <=> L-Kynurenine. L-Kynurenine + H2O <=> Anthranilate + L-Alanine (R00987, EC 3.7.1.3). Catalysed by kynureninase: kynU.
3-Hydroxyanthranilate <=> Cinnavalininate. 2 3-Hydroxyanthranilate + 4 Oxygen <=> Cinnavalininate + 2 Superoxide + 2 Hydrogen peroxide + 2 H+ (R02670, EC 1.11.1.21, 1.11.1.6). Catalysed by catalase: katB; catalase-peroxidase: katG.
Nicotinate D-ribonucleotide <=> Nicotinate. Nicotinate D-ribonucleotide + Diphosphate + ADP + Orthophosphate <=> Nicotinate + 5-Phospho-alpha-D-ribose 1-diphosphate + ATP + H2O + H+ (R01724, EC 6.3.4.21). Catalysed by nicotinate phosphoribosyltransferase: pncB (CH06BL_10960).
Nicotinate <=> Nicotinamide. Nicotinamide + H2O <=> Nicotinate + Ammonia (R01268, EC 3.5.1.19). Catalysed by nicotinamidase/pyrazinamidase: CH06BL_34980.
Nicotinate D-ribonucleotide <=> Deamino-NAD+. Deamino-NAD+ + H2O <=> AMP + Nicotinate D-ribonucleotide (R03004, EC 3.6.1.22). Catalysed by NAD+ diphosphatase: CH06BL_22110.
Nicotinate D-ribonucleotide <=> Nicotinate D-ribonucleoside. Nicotinate D-ribonucleotide + H2O <=> Nicotinate D-ribonucleoside + Orthophosphate (R03346, EC 3.1.3.5). Catalysed by 5'-nucleotidase: CH06BL_46280; 5'-nucleotidase: nagD; 5'/3'-nucleotidase: surE; 5'-nucleotidase / UDP-sugar diphosphatase: ushA.
Nicotinate D-ribonucleoside <=> Nicotinate. Nicotinate D-ribonucleoside + Orthophosphate <=> Nicotinate + alpha-D-Ribose 1-phosphate + H+ (R02295, EC 2.4.2.1). Catalysed by purine-nucleoside phosphorylase: deoD2.
NAD+ <=> NADP+. ATP + NAD+ <=> ADP + NADP+ (R00104, EC 2.7.1.23). Catalysed by NAD+ kinase: nadK (CH06BL_19570).
NAD+ <=> Nicotinamide. NAD+ + Histone N6-acetyl-L-lysine + H2O <=> Nicotinamide + Histone-L-lysine + O-Acetyl-ADP-ribose + H+ (R10633, EC 2.3.1.286). Catalysed by NAD-dependent protein deacetylase/lipoamidase: cobB (CH06BL_46590).
NAD+ <=> Nicotinamide. NAD+ + Protein N6-acetyl-L-lysine + H2O <=> Nicotinamide + Protein lysine + O-Acetyl-ADP-ribose + H+ (R10634, EC 2.3.1.286). Catalysed by NAD-dependent protein deacetylase/lipoamidase: cobB.
NAD+ <=> NADP+. NADPH + NAD+ + H+ <=> NADP+ + NADH + H+ (R13176, EC 7.1.1.1). Catalysed by proton-translocating NAD(P)+ transhydrogenase subunit alpha: pntAB (CH06BL_48320), CH06BL_48330; proton-translocating NAD(P)+ transhydrogenase subunit beta: pntB (CH06BL_48310).
dGDP <=> dGTP. dGTP + Pyruvate <=> dGDP + Phosphoenolpyruvate (R01858, EC 2.7.1.40). Catalysed by pyruvate kinase: pyk.
dGDP <=> dGMP. ATP + dGMP <=> ADP + dGDP (R02090, EC 2.7.4.8). Catalysed by guanylate kinase: gmk.
dCDP <=> dCMP. ATP + dCMP <=> ADP + dCDP (R01665, EC 2.7.4.25). Catalysed by CMP/dCMP kinase: cmk.
dCDP <=> dCMP. dCDP + H2O <=> dCMP + Orthophosphate (R01667, EC 3.6.1.12). Catalysed by dCTP diphosphatase: CH06BL_25240.
L-Alanine <=> Pyruvate. L-Alanine + NAD+ + H2O <=> Pyruvate + Ammonia + NADH + H+ (R00396, EC 1.4.1.1). Catalysed by alanine dehydrogenase: ald (CH06BL_16680).
L-Alanine <=> D-Alanine (R00401, EC 5.1.1.1). Catalysed by alanine racemase: alr (CH06BL_11760), alr (CH06BL_38800).
Formate <=> CO2. Formate + NAD+ <=> H+ + CO2 + NADH (R00519, EC 1.17.1.9). Catalysed by formate dehydrogenase major subunit: fdsA (CH06BL_16560), CH06BL_37460, CH06BL_37470; formate dehydrogenase iron-sulfur subunit: fdsB (CH06BL_16550), fdoH (CH06BL_37480); formate dehydrogenase subunit delta: CH06BL_16570; formate dehydrogenase subunit gamma: CH06BL_16540, fdoI (CH06BL_37490).
L-Citrulline <=> L-Arginine. L-Arginine + H2O <=> L-Citrulline + Ammonia (R00552, EC 3.5.3.6). Catalysed by arginine deiminase: arcA1 (CH06BL_38680).
4-Guanidinobutanamide <=> 4-Guanidinobutanoate. 4-Guanidinobutanamide + H2O <=> 4-Guanidinobutanoate + Ammonia (R03180, EC 3.5.1.4). Catalysed by amidase: CH06BL_25000.
4-Guanidinobutanoate <=> 4-Aminobutanoate. 4-Guanidinobutanoate + H2O <=> 4-Aminobutanoate + Urea (R01990, EC 3.5.3.7). Catalysed by guanidinobutyrase: speB (CH06BL_32800).
L-Arginine <=> D-Arginine (R00567, EC 5.1.1.10). Catalysed by amino-acid racemase: alr-3.
L-Arginine <=> 5-Guanidino-2-oxopentanoate. L-Arginine + Pyruvate <=> 5-Guanidino-2-oxopentanoate + L-Alanine (R08197, EC 2.6.1.84). Catalysed by arginine:pyruvate transaminase: aruH (CH06BL_12510).
Indole <=> L-Tryptophan. L-Serine + Indole <=> L-Tryptophan + H2O (R00674, EC 4.2.1.20). Catalysed by tryptophan synthase alpha chain: trpA; tryptophan synthase beta chain: trpB.
Pyridoxal phosphate <=> Pyridoxamine phosphate. Pyridoxamine phosphate + H2O + Oxygen <=> Pyridoxal phosphate + Ammonia + Hydrogen peroxide (R00277, EC 1.4.3.5). Catalysed by pyridoxamine 5'-phosphate oxidase: pdxH.
D-Gluconic acid <=> 6-Phospho-D-gluconate. ATP + D-Gluconic acid <=> ADP + 6-Phospho-D-gluconate (R01737, EC 2.7.1.12). Catalysed by gluconokinase: gntK (CH06BL_24400).
O-Phospho-L-serine <=> L-Cysteine. O-Phospho-L-serine + Hydrogen sulfide <=> L-Cysteine + Orthophosphate (R07274, EC 2.5.1.47). Catalysed by cysteine synthase: CH06BL_04990, cysK.
Thymine <=> Thymidine. Thymidine + Orthophosphate <=> Thymine + 2-Deoxy-D-ribose 1-phosphate (R01570, EC 2.4.2.4). Catalysed by thymidine phosphorylase: deoA (CH06BL_06790).
Thymidine <=> dTMP. ATP + Thymidine <=> ADP + dTMP (R01567, EC 2.7.1.21). Catalysed by thymidine kinase: tdk (CH06BL_19080).
dTTP <=> dTMP. dTTP + H2O <=> dTMP + Diphosphate (R11323, EC 3.6.1.-). Catalysed by nucleoside triphosphate pyrophosphatase: CH06BL_01890.
Thymidine <=> dTMP. dTMP + H2O <=> Thymidine + Orthophosphate (R01569, EC 3.1.3.5). Catalysed by 5'-nucleotidase: CH06BL_46280; 5'-nucleotidase: nagD; 5'/3'-nucleotidase: surE; 5'-nucleotidase / UDP-sugar diphosphatase: ushA.
7,8-Diaminononanoate <=> 8-Amino-7-(carboxyamino)nonanoate. 7,8-Diaminononanoate + CO2 <=> 8-Amino-7-(carboxyamino)nonanoate (R12933, EC 6.3.3.3). Catalysed by dethiobiotin synthetase: bioD.
3-Hydroxypimeloyl-CoA <=> 3-Oxopimeloyl-CoA. 3-Hydroxypimeloyl-CoA + NAD+ <=> 3-Oxopimeloyl-CoA + NADH + H+ (R05305, EC 1.1.1.35). Catalysed by 3-hydroxyacyl-CoA dehydrogenase: fadB.
3-Oxopimeloyl-CoA <=> Glutaryl-CoA. 3-Oxopimeloyl-CoA + CoA <=> Glutaryl-CoA + Acetyl-CoA (R05586, EC 2.3.1.16). Catalysed by acetyl-CoA acyltransferase: CH06BL_24240.
Biotin <=> Biotinyl-5'-AMP. ATP + Biotin <=> Diphosphate + Biotinyl-5'-AMP (R01074, EC 6.3.4.15). Catalysed by BirA family transcriptional regulator, biotin operon repressor / biotin---[acetyl-CoA-carboxylase] ligase: birA (CH06BL_01320).
Biotinyl-5'-AMP <=> Holo-[carboxylase]. Biotinyl-5'-AMP + Apo-[carboxylase] <=> AMP + Holo-[carboxylase] (R05145, EC 6.3.4.15). Catalysed by BirA family transcriptional regulator, biotin operon repressor / biotin---[acetyl-CoA-carboxylase] ligase: birA.
(S)-Ureidoglycolate <=> Urea. (S)-Ureidoglycolate <=> Glyoxylate + Urea (R00776, EC 4.3.2.3). Catalysed by ureidoglycolate lyase: allA (CH06BL_01700).
Urea <=> HCO3-. Urea + 2 H2O <=> HCO3- + 2 Ammonia (R13420, EC 3.5.1.5). Catalysed by urease subunit alpha: ureC2 (CH06BL_18730); urease subunit beta: ureB (CH06BL_18720); urease subunit gamma: ureA (CH06BL_18710).
HCO3- <=> CO2. HCO3- + H+ <=> CO2 + H2O (R10092, EC 4.2.1.1). Catalysed by carbonic anhydrase: cynT (CH06BL_04380), CH06BL_05540, CH06BL_07800, CH06BL_44450.
Starch <=> alpha-D-Glucose. Starch + H2O <=> D-Glucose + Starch (R01790, EC 3.2.1.3). Catalysed by glucoamylase: CH06BL_00610.
S-Adenosyl-L-homocysteine <=> S-Inosyl-L-homocysteine. S-Adenosyl-L-homocysteine + H2O <=> S-Inosyl-L-homocysteine + Ammonia (R00193, EC 3.5.4.28). Catalysed by 5-methylthioadenosine/S-adenosylhomocysteine deaminase: CH06BL_07180.
7,8-Dihydrobiopterin <=> Biopterin. 7,8-Dihydrobiopterin + NADP+ <=> Biopterin + NADPH + H+ (R12644, EC 1.5.1.33). Catalysed by pteridine reductase: ptr1 (CH06BL_04690).
Tetrahydrobiopterin <=> Biopterin. Tetrahydrobiopterin + 2 NADP+ <=> Biopterin + 2 NADPH + 2 H+ (R01812, EC 1.5.1.33). Catalysed by pteridine reductase: ptr1.
Tetrahydrobiopterin <=> 4a-Hydroxytetrahydrobiopterin. L-Phenylalanine + Tetrahydrobiopterin + Oxygen <=> L-Tyrosine + 4a-Hydroxytetrahydrobiopterin (R07211, EC 1.14.16.1). Catalysed by phenylalanine-4-hydroxylase: phhA.
4a-Hydroxytetrahydrobiopterin <=> Dihydrobiopterin. 4a-Hydroxytetrahydrobiopterin <=> Dihydrobiopterin + H2O (R04734, EC 4.2.1.96). Catalysed by 4a-hydroxytetrahydrobiopterin dehydratase: phhB (CH06BL_24890).
Tetrahydrobiopterin <=> 7,8-Dihydrobiopterin. Tetrahydrobiopterin + NADP+ <=> 7,8-Dihydrobiopterin + NADPH + H+ (R11765, EC 1.5.1.3, 1.5.1.33). Catalysed by dihydrofolate reductase: folA; pteridine reductase: ptr1.
O-Acetyl-L-serine <=> S-Sulfo-L-cysteine. O-Acetyl-L-serine + Thiosulfate <=> S-Sulfo-L-cysteine + Acetate (R03132, EC 2.5.1.144). Catalysed by S-sulfo-L-cysteine synthase (O-acetyl-L-serine-dependent): cysM (CH06BL_29790).
N-Acylsphingosine <=> Sphingomyelin. Sphingomyelin + H2O <=> N-Acylsphingosine + Choline phosphate (R02541, EC 3.1.4.12). Catalysed by sphingomyelin phosphodiesterase: sph2 (CH06BL_28480).
Reduced FMN <=> FMN. Reduced FMN + NADP+ <=> FMN + NADPH + H+ (R05706, EC 1.5.1.39). Catalysed by FMN reductase [NAD(P)H]: CH06BL_12120.
Reduced FMN <=> Dimethylbenzimidazole. Reduced FMN + Oxygen <=> Dimethylbenzimidazole + D-Erythrose 4-phosphate + H2O (R09083, EC 1.13.11.79). Catalysed by 5,6-dimethylbenzimidazole synthase: CH06BL_24170.
Reduced FMN <=> Prenylated FMNH2. Dimethylallyl phosphate + Reduced FMN <=> Prenylated FMNH2 + Orthophosphate (R11225, EC 2.5.1.129). Catalysed by flavin prenyltransferase: ubiX.
2-Hydroxyhepta-2,4-dienedioate <=> 2,4-Dihydroxyhept-2-enedioate. 2-Hydroxyhepta-2,4-dienedioate + H2O <=> 2,4-Dihydroxyhept-2-enedioate (R06897, EC 4.2.1.-). Catalysed by 2-oxo-hept-3-ene-1,7-dioate hydratase: hpcG (CH06BL_29080).
2-Oxohept-3-enedioate <=> 2,4-Dihydroxyhept-2-enedioate. 2-Oxohept-3-enedioate + H2O <=> 2,4-Dihydroxyhept-2-enedioate (R04132, EC 4.2.1.-). Catalysed by 2-oxo-hept-3-ene-1,7-dioate hydratase: hpcG.
S-(Hydroxymethyl)glutathione <=> S-Formylglutathione. S-(Hydroxymethyl)glutathione + NAD+ <=> S-Formylglutathione + NADH + H+ (R06983, EC 1.1.1.284). Catalysed by S-(hydroxymethyl)glutathione dehydrogenase / alcohol dehydrogenase: CH06BL_41810.
S-Formylglutathione <=> Formate. S-Formylglutathione + H2O <=> Formate + Glutathione (R00527, EC 3.1.2.12). Catalysed by S-formylglutathione hydrolase: frmB (CH06BL_41820).
(GalNAc)2 (GlcA)1 (S)2 <=> DWA-2. G12336 + H2O <=> DWA-2 + N-Acetylgalactosamine 4-sulfate (R07825, EC 3.2.1.35). Catalysed by hyaluronoglucosaminidase: CH06BL_14830.
Molybdoenzyme molybdenum cofactor <=> Guanylyl molybdenum cofactor. Molybdoenzyme molybdenum cofactor + GTP <=> Guanylyl molybdenum cofactor + Diphosphate (R11581, EC 2.7.7.77). Catalysed by molybdenum cofactor guanylyltransferase: mobA (CH06BL_46290).
5-Oxoproline <=> L-Glutamate. ATP + 5-Oxoproline + 2 H2O <=> ADP + Orthophosphate + L-Glutamate (R00251, EC 3.5.2.9). Catalysed by 5-oxoprolinase (ATP-hydrolysing) subunit A: CH06BL_27540; 5-oxoprolinase (ATP-hydrolysing) subunit B: CH06BL_27560; 5-oxoprolinase (ATP-hydrolysing) subunit C: CH06BL_27550.
Propanoate <=> Propanoyl-CoA. ATP + Propanoate + CoA <=> AMP + Diphosphate + Propanoyl-CoA (R00925, EC 6.2.1.1). Catalysed by acetyl-CoA synthetase: acsA.
Propanoate <=> Propanoyl phosphate. ATP + Propanoate <=> ADP + Propanoyl phosphate (R01353, EC 2.7.2.1). Catalysed by acetate kinase: ackA.
D-Tagatose 6-phosphate <=> D-Tagatose 1,6-bisphosphate. D-Tagatose 6-phosphate + ATP <=> D-Tagatose 1,6-bisphosphate + ADP (R03236, EC 2.7.1.11). Catalysed by ATP-dependent phosphofructokinase / diphosphate-dependent phosphofructokinase: pfp.
myo-Inositol 4-phosphate <=> myo-Inositol. myo-Inositol 4-phosphate + H2O <=> myo-Inositol + Orthophosphate (R01186, EC 3.1.3.25). Catalysed by myo-inositol-1(or 4)-monophosphatase: suhB, CH06BL_46020.
Glycerone <=> Glycerone phosphate. Phosphoenolpyruvate + Glycerone <=> Pyruvate + Glycerone phosphate (R01012, EC 2.7.1.121). Catalysed by phosphoenolpyruvate---glycerone phosphotransferase subunit DhaK: CH06BL_31520; phosphoenolpyruvate---glycerone phosphotransferase subunit DhaL: CH06BL_31510.
Agmatine <=> N-Carbamoylputrescine. Agmatine + H2O <=> N-Carbamoylputrescine + Ammonia (R01416, EC 3.5.3.12). Catalysed by agmatine deiminase: CH06BL_30810.
Putrescine <=> 4-Aminobutyraldehyde. Putrescine + Pyruvate <=> 4-Aminobutyraldehyde + L-Alanine (R08714, EC 2.6.1.113). Catalysed by putrescine---pyruvate transaminase: spuC (CH06BL_16710), CH06BL_28990.
5-Hydroxy-N-formylkynurenine <=> 5-Hydroxykynurenine. 5-Hydroxy-N-formylkynurenine + H2O <=> 5-Hydroxykynurenine + Formate (R04911, EC 3.5.1.9). Catalysed by arylformamidase: kynB.
3,4-Dihydroxymandelaldehyde <=> 3,4-Dihydroxyphenylethyleneglycol. 3,4-Dihydroxyphenylethyleneglycol + NAD+ <=> 3,4-Dihydroxymandelaldehyde + NADH + H+ (R04880, EC 1.1.1.1). Catalysed by S-(hydroxymethyl)glutathione dehydrogenase / alcohol dehydrogenase: CH06BL_41810; acetaldehyde dehydrogenase / alcohol dehydrogenase: CH06BL_07810; alcohol dehydrogenase: CH06BL_18170.
L-Glutamate 5-semialdehyde <=> L-Glutamate. L-Glutamate 5-semialdehyde + NAD+ + H2O <=> L-Glutamate + NADH + H+ (R00245, EC 1.2.1.88). Catalysed by RHH-type transcriptional regulator, proline utilization regulon repressor / proline dehydrogenase / delta 1-pyrroline-5-carboxylate dehydrogenase: putA.
sn-Glycerol 3-phosphate <=> Glycerone phosphate. sn-Glycerol 3-phosphate + NAD+ <=> Glycerone phosphate + NADH + H+ (R00842, EC 1.1.1.94). Catalysed by glycerol-3-phosphate dehydrogenase (NAD(P)+): gpsA (CH06BL_35540).
sn-Glycerol 3-phosphate <=> Glycerone phosphate. sn-Glycerol 3-phosphate + NADP+ <=> Glycerone phosphate + NADPH + H+ (R00844, EC 1.1.1.94). Catalysed by glycerol-3-phosphate dehydrogenase (NAD(P)+): gpsA.
sn-Glycerol 3-phosphate <=> Glycerol. ATP + Glycerol <=> ADP + sn-Glycerol 3-phosphate (R00847, EC 2.7.1.30). Catalysed by glycerol kinase: glpK (CH06BL_46850).
sn-Glycerol 3-phosphate <=> Glycerone phosphate. sn-Glycerol 3-phosphate + FAD <=> Glycerone phosphate + FADH2 (R00848, EC 1.1.5.3). Catalysed by glycerol-3-phosphate dehydrogenase: glpD (CH06BL_46820).
sn-Glycerol 3-phosphate <=> 1-Acyl-sn-glycerol 3-phosphate. Acyl phosphate + sn-Glycerol 3-phosphate <=> 1-Acyl-sn-glycerol 3-phosphate + Orthophosphate (R12241, EC 2.3.1.275). Catalysed by acyl phosphate:glycerol-3-phosphate acyltransferase: plsY (CH06BL_06930).
1-Organyl-2-lyso-sn-glycero-3-phosphocholine <=> 1-Radyl-2-acyl-sn-glycero-3-phosphocholine. 1-Radyl-2-acyl-sn-glycero-3-phosphocholine + H2O <=> 1-Organyl-2-lyso-sn-glycero-3-phosphocholine + Carboxylate (R07387, EC 3.1.1.4). Catalysed by phospholipase A1/A2: pldA.
1,2-Diacyl-sn-glycerol <=> Phosphatidate. ATP + 1,2-Diacyl-sn-glycerol <=> ADP + Phosphatidate (R02240, EC 2.7.1.107). Catalysed by diacylglycerol kinase (ATP): dgkA (CH06BL_02980).
N-Acetyl-D-glucosamine 6-phosphate <=> D-Glucosamine 6-phosphate. N-Acetyl-D-glucosamine 6-phosphate + H2O <=> D-Glucosamine 6-phosphate + Acetate (R02059, EC 3.5.1.25). Catalysed by N-acetylglucosamine-6-phosphate deacetylase: CH06BL_44020.
Globotriaosylceramide <=> Globoside. H2O + Globoside <=> N-Acetyl-D-galactosamine + Globotriaosylceramide (R05963, EC 3.2.1.52). Catalysed by hexosaminidase: CH06BL_13280.
GM3 <=> GM2. GM2 + H2O <=> GM3 + N-Acetyl-D-galactosamine (R06004, EC 3.2.1.52). Catalysed by hexosaminidase: CH06BL_13280.
CDP-diacylglycerol <=> Phosphatidylglycerophosphate. CDP-diacylglycerol + sn-Glycerol 3-phosphate <=> CMP + Phosphatidylglycerophosphate (R01801, EC 2.7.8.5). Catalysed by CDP-diacylglycerol---glycerol-3-phosphate 3-phosphatidyltransferase: pgsA (CH06BL_34480).
Phosphatidylglycerophosphate <=> Phosphatidylglycerol. Phosphatidylglycerophosphate + H2O <=> Phosphatidylglycerol + Orthophosphate (R02029, EC 3.1.3.27). Catalysed by phosphatidylglycerophosphatase A: pgpA (CH06BL_23960).
Cardiolipin <=> Phosphatidylglycerol. 2 Phosphatidylglycerol <=> Cardiolipin + Glycerol (R07390, EC 2.7.8.-). Catalysed by cardiolipin synthase A/B: CH06BL_39730.
D-Glucose 6-phosphate <=> D-Glucose. ATP + D-Glucose <=> ADP + D-Glucose 6-phosphate (R00299, EC 2.7.1.2). Catalysed by glucokinase: glk.
D-Glucose 6-phosphate <=> D-Fructose 6-phosphate (R00771, EC 5.3.1.9). Catalysed by glucose-6-phosphate isomerase: pgi, pgi1.
Lactosylceramide sulfate <=> Gangliotriaosylceramide-II3 sulfate. Gangliotriaosylceramide-II3 sulfate + H2O <=> Lactosylceramide sulfate + N-Acetyl-D-galactosamine (R12963, EC 3.2.1.52). Catalysed by hexosaminidase: CH06BL_13280.
Glutathione <=> Cys-Gly. Glutathione + H2O <=> Cys-Gly + L-Glutamate (R00494, EC 3.4.19.13). Catalysed by gamma-glutamyltranspeptidase / glutathione hydrolase: CH06BL_23200.
Cys-Gly <=> Glycine + L-Cysteine. Cys-Gly + H2O <=> L-Cysteine + Glycine (R00899, EC 3.4.11.1, 3.4.11.2, 3.4.13.-). Catalysed by leucyl aminopeptidase: pepA (CH06BL_17590); aminopeptidase N: pepN (CH06BL_07670); dipeptidase D: pepD (CH06BL_24160).
Glutathione <=> (5-L-Glutamyl)-L-amino acid. Glutathione + L-Amino acid <=> Cys-Gly + (5-L-Glutamyl)-L-amino acid (R01262, EC 2.3.2.2). Catalysed by gamma-glutamyltranspeptidase / glutathione hydrolase: CH06BL_23200.
Glutathione <=> R-S-Glutathione. RX + Glutathione <=> Halide + R-S-Glutathione (R03522, EC 2.5.1.18). Catalysed by glutathione S-transferase: gst (CH06BL_02140), CH06BL_20410, yfcF (CH06BL_29780), CH06BL_35910, CH06BL_40180, attY (CH06BL_46640), CH06BL_47420.
R-S-Glutathione <=> R-S-Cysteinylglycine. R-S-Glutathione + H2O <=> R-S-Cysteinylglycine + L-Glutamate (R03916, EC 2.3.2.2). Catalysed by gamma-glutamyltranspeptidase / glutathione hydrolase: CH06BL_23200.
